ATP-driven transport in an organism or community that the file does not name
Subsystem of SRR9220443.asm1 (Gibbons-Lab/2021_microbiome_course_data), a genome-scale metabolic model of an organism or community that the file does not name. It holds 12 reactions and 16 genes.
The model file names no subsystems; reactions are grouped by the subsystem or pathway that their identifiers have in BiGG, VMH, KEGG or MetaCyc, so a group may be only a fragment of its pathway.

reaction | equation | compartment | EC | gene rule | PMID
L-arginine transport via ABC system | L-Arginine [extracellular space] + ATP [cytosol] + H2O [cytosol] -> ADP [cytosol] + L-Arginine [cytosol] + H+ [cytosol] + Phosphate [cytosol] | several | 3.6.3.21 | k141_20_126 or k141_20_127 or k141_20_349 or k141_6_2 or k141_6_3 or (k141_20_126 and k141_20_127) or (k141_20_126 and k141_20_127 and k141_20_129) | -
L-asparagine transport via ABC system | L-Asparagine [extracellular space] + ATP [cytosol] + H2O [cytosol] -> ADP [cytosol] + L-Asparagine [cytosol] + H+ [cytosol] + Phosphate [cytosol] | several | - | k141_20_126 or k141_20_127 or k141_20_349 or k141_6_2 or k141_6_3 | -
Glycine transport via ABC system | ATP [cytosol] + Glycine [extracellular space] + H2O [cytosol] -> ADP [cytosol] + Glycine [cytosol] + H+ [cytosol] + Phosphate [cytosol] | several | - | k141_20_126 or k141_20_127 or k141_20_349 or k141_6_2 or k141_6_3 | -
L-lysine transport via ABC system | ATP [cytosol] + H2O [cytosol] + L-Lysine [extracellular space] -> ADP [cytosol] + H+ [cytosol] + L-Lysine [cytosol] + Phosphate [cytosol] | several | 3.6.3.21 | k141_20_126 or k141_20_127 or k141_20_34 or k141_20_349 or k141_6_2 or k141_6_3 | -
NAabc | ATP [cytosol] + H2O [cytosol] + Sodium [extracellular space] -> ADP [cytosol] + H+ [cytosol] + Sodium [cytosol] + Phosphate [cytosol] | several | - | k141_16_74 or k141_16_81 | -
NO3abc | ATP [cytosol] + H2O [cytosol] + Nitrate [extracellular space] -> ADP [cytosol] + H+ [cytosol] + Nitrate [cytosol] + Phosphate [cytosol] | several | - | k141_16_190 | -
PHEabc | ATP [cytosol] + H2O [cytosol] + L-Phenylalanine [extracellular space] -> ADP [cytosol] + H+ [cytosol] + L-Phenylalanine [cytosol] + Phosphate [cytosol] | several | - | k141_20_126 or k141_20_127 or k141_20_349 or k141_6_2 or k141_6_3 | -
Raffinose transport via ABC system (import) | ATP [cytosol] + H2O [cytosol] + Raffinose [extracellular space] -> ADP [cytosol] + H+ [cytosol] + Phosphate [cytosol] + Raffinose [cytosol] | several | - | k141_18_27 and k141_18_28 | -
L-serine transport via ABC system | ATP [cytosol] + H2O [cytosol] + L-Serine [extracellular space] -> ADP [cytosol] + H+ [cytosol] + Phosphate [cytosol] + L-Serine [cytosol] | several | - | k141_20_126 or k141_20_127 or k141_20_349 or k141_6_2 or k141_6_3 | -
L-threonine transport via ABC system | ATP [cytosol] + H2O [cytosol] + L-Threonine [extracellular space] -> ADP [cytosol] + H+ [cytosol] + Phosphate [cytosol] + L-Threonine [cytosol] | several | - | k141_20_126 or k141_20_127 or k141_20_349 or k141_6_2 or k141_6_3 or (k141_24_28 and k141_24_29 and k141_24_30 and k141_24_31) | -
TRPabc | ATP [cytosol] + H2O [cytosol] + L-Tryptophan [extracellular space] -> ADP [cytosol] + H+ [cytosol] + Phosphate [cytosol] + L-Tryptophan [cytosol] | several | - | k141_20_126 or k141_20_127 or k141_20_349 or k141_6_2 or k141_6_3 | -
TYRabc | ATP [cytosol] + H2O [cytosol] + L-Tyrosine [extracellular space] -> ADP [cytosol] + H+ [cytosol] + Phosphate [cytosol] + L-Tyrosine [cytosol] | several | - | k141_20_126 or k141_20_127 or k141_20_349 or k141_6_2 or k141_6_3 | -

Genes: k141_20_126, k141_20_127, k141_20_349, k141_6_2, k141_6_3, k141_20_129, k141_20_34, k141_16_74, k141_16_81, k141_16_190, k141_18_27, k141_18_28, k141_24_28, k141_24_29, k141_24_30, k141_24_31